A KEGG organism pathway
Organism: Coniophora puteana (Eukaryotes > Fungi > Basidiomycetes > Agaricomycetes) (part 9 of 9)
Projected from a reference pathway through KEGG orthologs, so not all of it need apply to this organism.

Further reactions
  Deoxycytidine <=> Deoxyuridine. Deoxycytidine + H2O <=> Deoxyuridine + Ammonia (R02485, EC 3.5.4.5). Catalysed by cytidine deaminase: CONPUDRAFT_112540.
  Deoxyuridine <=> dUMP. dUMP + H2O <=> Deoxyuridine + Orthophosphate (R02102, EC 3.1.3.5, 3.1.3.89). Catalysed by 5'-nucleotidase: CONPUDRAFT_118164, CONPUDRAFT_122310; 5'-deoxynucleotidase: CONPUDRAFT_107006.
  Deoxyuridine <=> Uracil. Deoxyuridine + Orthophosphate <=> Uracil + 2-Deoxy-D-ribose 1-phosphate (R02484, EC 2.4.2.3, 2.4.2.1). Catalysed by uridine phosphorylase: CONPUDRAFT_111585; purine-nucleoside phosphorylase: CONPUDRAFT_106332.
  Cinnamoyl-CoA <=> trans-Cinnamate. ATP + trans-Cinnamate + CoA <=> AMP + Diphosphate + Cinnamoyl-CoA (R02255, EC 6.2.1.12). Catalysed by 4-coumarate--CoA ligase: CONPUDRAFT_124400, CONPUDRAFT_124412, CONPUDRAFT_125657, CONPUDRAFT_135419, CONPUDRAFT_165502.
  (R)-Lactaldehyde <=> Methylglyoxal. (R)-Lactaldehyde + NAD+ <=> Methylglyoxal + NADH + H+ (R02527, EC 1.1.1.79). Catalysed by glyoxylate/hydroxypyruvate reductase: CONPUDRAFT_129151.
  (R)-S-Lactoylglutathione <=> Methylglyoxal. (R)-S-Lactoylglutathione <=> Glutathione + Methylglyoxal (R02530, EC 4.4.1.5). Catalysed by lactoylglutathione lyase: CONPUDRAFT_118876.
  N-Trimethyl-2-aminoethylphosphonate <=> CMP-N-trimethyl-2-aminoethylphosphonate. CTP + N-Trimethyl-2-aminoethylphosphonate <=> Diphosphate + CMP-N-trimethyl-2-aminoethylphosphonate (R02590, EC 2.7.7.15). Catalysed by choline-phosphate cytidylyltransferase: CONPUDRAFT_146522, CONPUDRAFT_83508.
  beta-D-Fructose 6-phosphate <=> alpha-D-Glucose 6-phosphate. alpha-D-Glucose 6-phosphate <=> beta-D-Fructose 6-phosphate (R02740, EC 5.3.1.9). Catalysed by glucose-6-phosphate isomerase: CONPUDRAFT_84514.
  3-Oxoacyl-[acyl-carrier protein] <=> (3R)-3-Hydroxyacyl-[acyl-carrier protein]. (3R)-3-Hydroxyacyl-[acyl-carrier protein] + NADP+ <=> 3-Oxoacyl-[acyl-carrier protein] + NADPH + H+ (R02767, EC 1.1.1.100). Catalysed by 3-oxoacyl-[acyl-carrier protein] reductase: CONPUDRAFT_140781.
  XTP <=> Xanthosine 5'-phosphate. XTP + H2O <=> Xanthosine 5'-phosphate + Diphosphate (R02720, EC 3.6.1.66). Catalysed by XTP/dITP diphosphohydrolase: CONPUDRAFT_84900.
  Pantetheine <=> Pantetheine 4'-phosphate. ATP + Pantetheine <=> ADP + Pantetheine 4'-phosphate (R02971, EC 2.7.1.33). Catalysed by type II pantothenate kinase: CONPUDRAFT_161747.
  Leukotriene B4 <=> Leukotriene A4. Leukotriene A4 + H2O <=> Leukotriene B4 (R03057, EC 3.3.2.6). Catalysed by leukotriene-A4 hydrolase: CONPUDRAFT_124530, CONPUDRAFT_94541.
  O-Acetyl-L-homoserine <=> L-Cystathionine. O-Acetyl-L-homoserine + L-Cysteine <=> L-Cystathionine + Acetate (R03217, EC 2.5.1.48). Catalysed by cystathionine gamma-synthase: CONPUDRAFT_104658, CONPUDRAFT_117236, CONPUDRAFT_52967, CONPUDRAFT_83744.
  4-Trimethylammoniobutanal <=> 4-Trimethylammoniobutanoate. 4-Trimethylammoniobutanal + NAD+ + H2O <=> 4-Trimethylammoniobutanoate + NADH + H+ (R03283, EC 1.2.1.3). Catalysed by aldehyde dehydrogenase (NAD+): CONPUDRAFT_112026, CONPUDRAFT_130377, CONPUDRAFT_61169, CONPUDRAFT_67148, CONPUDRAFT_81879, CONPUDRAFT_83133, CONPUDRAFT_83137, CONPUDRAFT_84755, CONPUDRAFT_85182, CONPUDRAFT_85744; aldehyde dehydrogenase family 7 member A1: CONPUDRAFT_106150.
  Pseudouridine <=> Pseudouridine 5'-phosphate. ATP + Pseudouridine <=> ADP + Pseudouridine 5'-phosphate (R03315, EC 2.7.1.83). Catalysed by pseudouridylate synthase / pseudouridine kinase: CONPUDRAFT_115463.
  N6,N6,N6-Trimethyl-L-lysine <=> (3S)-3-Hydroxy-N6,N6,N6-trimethyl-L-lysine. N6,N6,N6-Trimethyl-L-lysine + 2-Oxoglutarate + Oxygen <=> (3S)-3-Hydroxy-N6,N6,N6-trimethyl-L-lysine + Succinate + CO2 (R03451, EC 1.14.11.8). Catalysed by trimethyllysine dioxygenase: CONPUDRAFT_151231.
  2-Hydroxyglutarate <=> 2-Oxoglutarate. 2-Hydroxyglutarate + FAD <=> 2-Oxoglutarate + FADH2 (R03534, EC 1.1.99.2). Catalysed by 2-hydroxyglutarate dehydrogenase: CONPUDRAFT_123520.
  Cyanate <=> Carbamate. Cyanate + H+ + HCO3- <=> CO2 + Carbamate (R03546, EC 4.2.1.104). Catalysed by cyanate lyase: CONPUDRAFT_150775.
  Carbamate <=> Carbamoyl phosphate. ATP + Carbamate <=> ADP + Carbamoyl phosphate (R01395, EC 6.3.5.5). Catalysed by carbamoyl-phosphate synthase large subunit: CONPUDRAFT_57746; carbamoyl-phosphate synthase small subunit: CONPUDRAFT_53089; carbamoyl-phosphate synthase / aspartate carbamoyltransferase: CONPUDRAFT_109182.
  Glutaminyl-tRNA <=> L-Glutamine. ATP + L-Glutamine + tRNA(Gln) <=> AMP + Diphosphate + Glutaminyl-tRNA (R03652, EC 6.1.1.18). Catalysed by glutaminyl-tRNA synthetase: CONPUDRAFT_89767.
  5,6-Dihydroxyindole <=> Indole-5,6-quinone. 2 5,6-Dihydroxyindole + Oxygen <=> 2 Indole-5,6-quinone + 2 H2O (R04884, EC 1.14.18.1). Catalysed by tyrosinase: CONPUDRAFT_159604.
  2-Dehydro-3-deoxy-L-fuconate <=> L-Fuconate. L-Fuconate <=> 2-Dehydro-3-deoxy-L-fuconate + H2O (R03688, EC 4.2.1.68). Catalysed by L-fuconate dehydratase: CONPUDRAFT_128393, CONPUDRAFT_145818.
  Aminoacetone <=> Methylglyoxal. Aminoacetone + H2O + Oxygen <=> Methylglyoxal + Ammonia + Hydrogen peroxide (R02529, EC 1.4.3.21). Catalysed by primary-amine oxidase: CONPUDRAFT_130739, CONPUDRAFT_46458.
  Phylloquinone <=> Phylloquinol. Phylloquinone + NADH + H+ <=> Phylloquinol + NAD+ (R03816, EC 1.6.5.2). Catalysed by NAD(P)H dehydrogenase (quinone): CONPUDRAFT_129720, CONPUDRAFT_168357.
  Tryparedoxin <=> Tryparedoxin disulfide. 2'-Deoxyribonucleoside diphosphate + Tryparedoxin disulfide + H2O <=> Ribonucleoside diphosphate + Tryparedoxin (R08363, EC 1.17.4.1). Catalysed by ribonucleoside-diphosphate reductase subunit M1: CONPUDRAFT_165419; ribonucleoside-diphosphate reductase subunit M2: CONPUDRAFT_54095.
  Protein lysine <=> Protein N6-methyl-L-lysine. Protein lysine + S-Adenosyl-L-methionine <=> Protein N6-methyl-L-lysine + S-Adenosyl-L-homocysteine (R03875, EC 2.1.1.355, 2.1.1.359, 2.1.1.360). Catalysed by [histone H3]-lysine9 N-trimethyltransferase SUV39H: CONPUDRAFT_117641, CONPUDRAFT_56532; [histone H3]-lysine79 N-trimethyltransferase: CONPUDRAFT_46848; [histone H3]-lysine36 N-trimethyltransferase: CONPUDRAFT_146442.
  Protein N6-methyl-L-lysine <=> Protein N6,N6-dimethyl-L-lysine. S-Adenosyl-L-methionine + Protein N6-methyl-L-lysine <=> S-Adenosyl-L-homocysteine + Protein N6,N6-dimethyl-L-lysine (R04866, EC 2.1.1.355, 2.1.1.359, 2.1.1.360). Catalysed by [histone H3]-lysine9 N-trimethyltransferase SUV39H: CONPUDRAFT_117641, CONPUDRAFT_56532; [histone H3]-lysine79 N-trimethyltransferase: CONPUDRAFT_46848; [histone H3]-lysine36 N-trimethyltransferase: CONPUDRAFT_146442.
  Protein N6,N6-dimethyl-L-lysine <=> Protein N6,N6,N6-trimethyl-L-lysine. S-Adenosyl-L-methionine + Protein N6,N6-dimethyl-L-lysine <=> S-Adenosyl-L-homocysteine + Protein N6,N6,N6-trimethyl-L-lysine (R04867, EC 2.1.1.355, 2.1.1.359, 2.1.1.360). Catalysed by [histone H3]-lysine9 N-trimethyltransferase SUV39H: CONPUDRAFT_117641, CONPUDRAFT_56532; [histone H3]-lysine79 N-trimethyltransferase: CONPUDRAFT_46848; [histone H3]-lysine36 N-trimethyltransferase: CONPUDRAFT_146442.
  Glutaminyl-tRNA <=> L-Glutamyl-tRNA(Gln). Glutaminyl-tRNA + L-Glutamate + Orthophosphate + ADP <=> L-Glutamyl-tRNA(Gln) + L-Glutamine + ATP + H2O (R03905, EC 6.3.5.7). Catalysed by aspartyl-tRNA(Asn)/glutamyl-tRNA(Gln) amidotransferase subunit A: CONPUDRAFT_169656; aspartyl-tRNA(Asn)/glutamyl-tRNA(Gln) amidotransferase subunit B: CONPUDRAFT_168917.
  3-Hydroxyisovaleryl-CoA <=> 3-Methylcrotonyl-CoA. 3-Hydroxyisovaleryl-CoA <=> 3-Methylcrotonyl-CoA + H2O (R04137, EC 4.2.1.17). Catalysed by enoyl-CoA hydratase: CONPUDRAFT_135940.
  Globoside <=> alpha-D-Galactosyl-(1->4)-beta-D-galactosyl-(1->4)-beta-D-glucosyl-(1<->1)-ceramide. alpha-D-Galactosyl-(1->4)-beta-D-galactosyl-(1->4)-beta-D-glucosyl-(1<->1)-ceramide + N-Acetyl-D-galactosamine <=> Globoside + H2O (R04184, EC 3.2.1.52). Catalysed by hexosaminidase: CONPUDRAFT_124607, CONPUDRAFT_154030, CONPUDRAFT_167936, CONPUDRAFT_56458.
  alpha-D-Galactosyl-(1->4)-beta-D-galactosyl-(1->4)-beta-D-glucosyl-(1<->1)-ceramide <=> Lactosylceramide. alpha-D-Galactosyl-(1->4)-beta-D-galactosyl-(1->4)-beta-D-glucosyl-(1<->1)-ceramide + H2O <=> D-Galactose + Lactosylceramide (R03618, EC 3.2.1.22). Catalysed by alpha-galactosidase: CONPUDRAFT_138841, CONPUDRAFT_138842, CONPUDRAFT_156641.
  (2S,3S)-3-Hydroxy-2-methylbutanoyl-CoA <=> 2-Methylbut-2-enoyl-CoA. (2S,3S)-3-Hydroxy-2-methylbutanoyl-CoA <=> 2-Methylbut-2-enoyl-CoA + H2O (R04204, EC 4.2.1.17). Catalysed by enoyl-CoA hydratase: CONPUDRAFT_135940.
  2-Methylbut-2-enoyl-CoA <=> (S)-2-Methylbutanoyl-CoA. (S)-2-Methylbutanoyl-CoA + Acceptor <=> 2-Methylbut-2-enoyl-CoA + Reduced acceptor (R03172, EC 1.3.8.5, 1.3.8.7). Catalysed by acyl-CoA dehydrogenase: CONPUDRAFT_103203; short-chain 2-methylacyl-CoA dehydrogenase: CONPUDRAFT_81604.
  CMP-2-aminoethylphosphonate <=> Diacylglyceryl-2-aminoethylphosphonate. CMP-2-aminoethylphosphonate + 1,2-Diacyl-sn-glycerol <=> CMP + Diacylglyceryl-2-aminoethylphosphonate (R04920, EC 2.7.8.1). Catalysed by ethanolaminephosphotransferase: CONPUDRAFT_96775.
  O-1-Alk-1-enyl-2-acyl-sn-glycero-3-phosphoethanolamine <=> 1-Alkenyl-2-acylglycerol. O-1-Alk-1-enyl-2-acyl-sn-glycero-3-phosphoethanolamine + CMP <=> 1-Alkenyl-2-acylglycerol + CDP-ethanolamine (R07384, EC 2.7.8.1). Catalysed by ethanolaminephosphotransferase: CONPUDRAFT_96775.
  O-1-Alk-1-enyl-2-acyl-sn-glycero-3-phosphoethanolamine <=> 2-Acyl-1-(1-alkenyl)-sn-glycero-3-phosphate. O-1-Alk-1-enyl-2-acyl-sn-glycero-3-phosphoethanolamine + H2O <=> 2-Acyl-1-(1-alkenyl)-sn-glycero-3-phosphate + Ethanolamine (R07385, EC 3.1.4.4). Catalysed by phospholipase D1/2: CONPUDRAFT_123707, CONPUDRAFT_85938.
  Phosphatidylinositol-3,4,5-trisphosphate <=> 1-Phosphatidyl-D-myo-inositol 4,5-bisphosphate. Phosphatidylinositol-3,4,5-trisphosphate + H2O <=> 1-Phosphatidyl-D-myo-inositol 4,5-bisphosphate + Orthophosphate (R04513, EC 3.1.3.67). Catalysed by phosphatidylinositol-3,4,5-trisphosphate 3-phosphatase and dual-specificity protein phosphatase PTEN: CONPUDRAFT_139208.
  N-Acetyl-D-galactosaminyl-(N-acetylneuraminyl)-D-galactosyl-D-glucosylceramide <=> GM3. N-Acetyl-D-galactosaminyl-(N-acetylneuraminyl)-D-galactosyl-D-glucosylceramide + H2O <=> GM3 + N-Acetyl-D-galactosamine (R04586, EC 3.2.1.52). Catalysed by hexosaminidase: CONPUDRAFT_124607, CONPUDRAFT_154030, CONPUDRAFT_167936, CONPUDRAFT_56458.
  5-Hydroxyindoleacetaldehyde <=> 5-Hydroxyindoleacetate. 5-Hydroxyindoleacetaldehyde + NAD+ + H2O <=> 5-Hydroxyindoleacetate + H+ + NADH (R04903, EC 1.2.1.3). Catalysed by aldehyde dehydrogenase (NAD+): CONPUDRAFT_112026, CONPUDRAFT_130377, CONPUDRAFT_61169, CONPUDRAFT_67148, CONPUDRAFT_81879, CONPUDRAFT_83133, CONPUDRAFT_83137, CONPUDRAFT_84755, CONPUDRAFT_85182, CONPUDRAFT_85744; aldehyde dehydrogenase family 7 member A1: CONPUDRAFT_106150.
  5-Hydroxykynurenamine <=> 5-Hydroxykynurenine. 5-Hydroxykynurenamine + CO2 <=> 5-Hydroxykynurenine (R04909, EC 4.1.1.28). Catalysed by aromatic-L-amino-acid/L-tryptophan decarboxylase: CONPUDRAFT_144722.
  Se-Methyl-L-selenocysteine <=> Methaneselenol. Se-Methyl-L-selenocysteine + H2O <=> Pyruvate + Ammonia + Methaneselenol (R09366, EC 4.4.1.1). Catalysed by cystathionine gamma-lyase: CONPUDRAFT_139306.
  L-Selenocysteine <=> L-Selenocystathionine. O-Phosphorylhomoserine + L-Selenocysteine <=> L-Selenocystathionine + Orthophosphate (R04944, EC 2.5.1.48). Catalysed by cystathionine gamma-synthase: CONPUDRAFT_104658, CONPUDRAFT_117236, CONPUDRAFT_52967, CONPUDRAFT_83744.
  Selenohomocysteine <=> L-Selenomethionine. Selenohomocysteine + 5-Methyltetrahydropteroyltri-L-glutamate <=> L-Selenomethionine + Tetrahydropteroyltri-L-glutamate (R09365, EC 2.1.1.14). Catalysed by 5-methyltetrahydropteroyltriglutamate--homocysteine methyltransferase: CONPUDRAFT_81651.
  L-Selenomethionine <=> Methaneselenol. L-Selenomethionine + H2O <=> Methaneselenol + Ammonia + 2-Oxobutanoate (R04770, EC 4.4.1.1). Catalysed by cystathionine gamma-lyase: CONPUDRAFT_139306.
  L-Selenomethionine <=> Selenomethionyl-tRNA(Met). ATP + L-Selenomethionine + tRNA(Met) <=> AMP + Diphosphate + Selenomethionyl-tRNA(Met) (R04773, EC 6.1.1.10). Catalysed by methionyl-tRNA synthetase: CONPUDRAFT_140383, CONPUDRAFT_80727.
  L-Selenocysteine <=> L-Selenocystathionine. O-Succinyl-L-homoserine + L-Selenocysteine <=> L-Selenocystathionine + Succinate (R04946, EC 2.5.1.48). Catalysed by cystathionine gamma-synthase: CONPUDRAFT_104658, CONPUDRAFT_117236, CONPUDRAFT_52967, CONPUDRAFT_83744.
  GA2 <=> Lactosylceramide. GA2 + H2O <=> Lactosylceramide + N-Acetyl-D-galactosamine (R03492, EC 3.2.1.52). Catalysed by hexosaminidase: CONPUDRAFT_124607, CONPUDRAFT_154030, CONPUDRAFT_167936, CONPUDRAFT_56458.
  trans-3-Chloroacrylic acid <=> trans-3-Chloroallyl aldehyde. trans-3-Chloroallyl aldehyde + H2O <=> trans-3-Chloroacrylic acid + 2 H+ (R05237, EC 1.2.1.3). Catalysed by aldehyde dehydrogenase (NAD+): CONPUDRAFT_112026, CONPUDRAFT_130377, CONPUDRAFT_61169, CONPUDRAFT_67148, CONPUDRAFT_81879, CONPUDRAFT_83133, CONPUDRAFT_83137, CONPUDRAFT_84755, CONPUDRAFT_85182, CONPUDRAFT_85744.
  trans-3-Chloroallyl aldehyde <=> trans-3-Chloro-2-propene-1-ol. trans-3-Chloro-2-propene-1-ol + NAD+ <=> trans-3-Chloroallyl aldehyde + NADH + H+ (R05233, EC 1.1.1.1). Catalysed by S-(hydroxymethyl)glutathione dehydrogenase / alcohol dehydrogenase: CONPUDRAFT_123551; alcohol dehydrogenase, propanol-preferring: CONPUDRAFT_150620, CONPUDRAFT_48270, CONPUDRAFT_60873, CONPUDRAFT_99033, CONPUDRAFT_99035.
  cis-3-Chloroacrylic acid <=> cis-3-Chloroallyl aldehyde. cis-3-Chloroallyl aldehyde + H2O <=> cis-3-Chloroacrylic acid + 2 H+ (R05238, EC 1.2.1.3). Catalysed by aldehyde dehydrogenase (NAD+): CONPUDRAFT_112026, CONPUDRAFT_130377, CONPUDRAFT_61169, CONPUDRAFT_67148, CONPUDRAFT_81879, CONPUDRAFT_83133, CONPUDRAFT_83137, CONPUDRAFT_84755, CONPUDRAFT_85182, CONPUDRAFT_85744.
  cis-3-Chloroallyl aldehyde <=> cis-3-Chloro-2-propene-1-ol. cis-3-Chloro-2-propene-1-ol + NAD+ <=> cis-3-Chloroallyl aldehyde + NADH + H+ (R05234, EC 1.1.1.1). Catalysed by S-(hydroxymethyl)glutathione dehydrogenase / alcohol dehydrogenase: CONPUDRAFT_123551; alcohol dehydrogenase, propanol-preferring: CONPUDRAFT_150620, CONPUDRAFT_48270, CONPUDRAFT_60873, CONPUDRAFT_99033, CONPUDRAFT_99035.
  Chloroacetic acid <=> Chloroacetaldehyde. Chloroacetaldehyde + NAD+ + H2O <=> Chloroacetic acid + NADH + H+ (R05286, EC 1.2.1.3). Catalysed by aldehyde dehydrogenase (NAD+): CONPUDRAFT_112026, CONPUDRAFT_130377, CONPUDRAFT_61169, CONPUDRAFT_67148, CONPUDRAFT_81879, CONPUDRAFT_83133, CONPUDRAFT_83137, CONPUDRAFT_84755, CONPUDRAFT_85182, CONPUDRAFT_85744.
  1-Phosphatidyl-1D-myo-inositol 3,5-bisphosphate <=> 1-Phosphatidyl-1D-myo-inositol 3-phosphate. ATP + 1-Phosphatidyl-1D-myo-inositol 3-phosphate <=> ADP + 1-Phosphatidyl-1D-myo-inositol 3,5-bisphosphate (R05802, EC 2.7.1.150). Catalysed by 1-phosphatidylinositol-3-phosphate 5-kinase: CONPUDRAFT_134413.
  L-Allothreonine <=> Glycine. L-Allothreonine <=> Glycine + Acetaldehyde (R06171, EC 4.1.2.48). Catalysed by threonine aldolase: CONPUDRAFT_114920, CONPUDRAFT_161254.
  D-Arabitol <=> D-Xylulose. D-Arabitol + NADP+ <=> D-Xylulose + NADPH + H+ (R07143, EC 1.1.1.287). Catalysed by D-arabinitol dehydrogenase (NADP+): CONPUDRAFT_109782, CONPUDRAFT_92430.
  D-Arabitol <=> D-Ribulose. D-Arabitol + NADP+ <=> D-Ribulose + NADPH + H+ (R07144, EC 1.1.1.287). Catalysed by D-arabinitol dehydrogenase (NADP+): CONPUDRAFT_109782, CONPUDRAFT_92430.
  D-Sorbitol <=> L-Sorbose. D-Sorbitol + NADP+ <=> L-Sorbose + NADPH + H+ (R07346, EC 1.1.1.289). Catalysed by sorbose reductase: CONPUDRAFT_138022.
  (R)-Lipoate <=> Lipoyl-AMP. ATP + (R)-Lipoate <=> Diphosphate + Lipoyl-AMP (R07770, EC 6.3.1.20). Catalysed by lipoate---protein ligase: CONPUDRAFT_64138.
  N-Acetyl-D-galactosamine <=> N-Acetyl-alpha-D-galactosamine 1-phosphate. N-Acetyl-D-galactosamine + ATP <=> N-Acetyl-alpha-D-galactosamine 1-phosphate + ADP (R08967, EC 2.7.1.157). Catalysed by N-acetylgalactosamine kinase: CONPUDRAFT_50823.
  Phosphatidylinositol-3,4,5-trisphosphate <=> 1-Phosphatidyl-1D-myo-inositol 3,4-bisphosphate. Phosphatidylinositol-3,4,5-trisphosphate + H2O <=> 1-Phosphatidyl-1D-myo-inositol 3,4-bisphosphate + Orthophosphate (R09827, EC 3.1.3.36). Catalysed by inositol polyphosphate 5-phosphatase INPP5B/F: CONPUDRAFT_144843; synaptojanin: CONPUDRAFT_81632.
  Leukotriene C4 <=> Leukotriene D4. Leukotriene C4 + H2O <=> Leukotriene D4 + L-Glutamate (R09875, EC 3.4.19.14). Catalysed by gamma-glutamyltranspeptidase / glutathione hydrolase / leukotriene-C4 hydrolase: CONPUDRAFT_89021.
  Linamarin <=> Acetone cyanohydrin. Linamarin + H2O <=> Acetone cyanohydrin + beta-D-Glucose (R10040, EC 3.2.1.21). Catalysed by beta-glucosidase: CONPUDRAFT_137839; beta-glucosidase: CONPUDRAFT_102381, CONPUDRAFT_112748, CONPUDRAFT_118836, CONPUDRAFT_135086, CONPUDRAFT_138296, CONPUDRAFT_50078, CONPUDRAFT_89700.
  L-Rhamnose <=> L-Rhamnono-1,4-lactone. L-Rhamnose + NADP+ <=> L-Rhamnono-1,4-lactone + NADPH + H+ (R10788, EC 1.1.1.377, 1.1.1.378). Catalysed by L-rhamnose 1-dehydrogenase: CONPUDRAFT_86700.
  Very-long-chain (3R)-3-hydroxyacyl-CoA <=> Very-long-chain 3-oxoacyl-CoA. Very-long-chain (3R)-3-hydroxyacyl-CoA + NADP+ <=> Very-long-chain 3-oxoacyl-CoA + NADPH + H+ (R10826, EC 1.1.1.330). Catalysed by 17beta-estradiol 17-dehydrogenase / very-long-chain 3-oxoacyl-CoA reductase: CONPUDRAFT_169318.
  Very-long-chain (3R)-3-hydroxyacyl-CoA <=> Very-long-chain trans-2,3-dehydroacyl-CoA. Very-long-chain (3R)-3-hydroxyacyl-CoA <=> Very-long-chain trans-2,3-dehydroacyl-CoA + H2O (R10827, EC 4.2.1.134). Catalysed by very-long-chain (3R)-3-hydroxyacyl-CoA dehydratase: CONPUDRAFT_101959.
  L-Allothreonine <=> L-2-Amino-3-oxobutanoic acid. L-Allothreonine + NADP+ <=> L-2-Amino-3-oxobutanoic acid + NADPH + H+ (R10851, EC 1.1.1.381). Catalysed by 3-hydroxy acid dehydrogenase / malonic semialdehyde reductase: CONPUDRAFT_79879.
  1-Phosphatidyl-1D-myo-inositol 3,5-bisphosphate <=> 1-Phosphatidyl-1D-myo-inositol 5-phosphate. 1-Phosphatidyl-1D-myo-inositol 3,5-bisphosphate + H2O <=> 1-Phosphatidyl-1D-myo-inositol 5-phosphate + Orthophosphate (R10928, EC 3.1.3.95). Catalysed by myotubularin-related protein 6/7/8: CONPUDRAFT_97388.
  (S)-2-Aminobutanoate <=> 2-Oxobutanoate. (S)-2-Aminobutanoate + 2-Oxoglutarate <=> 2-Oxobutanoate + L-Glutamate (R10991, EC 2.6.1.42). Catalysed by branched-chain amino acid aminotransferase: CONPUDRAFT_133694, CONPUDRAFT_95052.
  (S)-2-Aminobutanoate <=> gamma-L-Glutamyl-L-2-aminobutyrate. ATP + L-Glutamate + (S)-2-Aminobutanoate <=> ADP + Orthophosphate + gamma-L-Glutamyl-L-2-aminobutyrate (R10993, EC 6.3.2.2). Catalysed by glutamate---cysteine ligase catalytic subunit: CONPUDRAFT_101628.
  gamma-L-Glutamyl-L-2-aminobutyrate <=> Ophthalmate. ATP + gamma-L-Glutamyl-L-2-aminobutyrate + Glycine <=> ADP + Orthophosphate + Ophthalmate (R10994, EC 6.3.2.3). Catalysed by glutathione synthase: CONPUDRAFT_104990.
  L-Rhamnose <=> L-Rhamnono-1,4-lactone. L-Rhamnose + NAD+ <=> L-Rhamnono-1,4-lactone + NADH + H+ (R10995, EC 1.1.1.378). Catalysed by L-rhamnose 1-dehydrogenase: CONPUDRAFT_86700.
  (R)-Lipoate <=> Enzyme N6-(lipoyl)lysine. ATP + (R)-Lipoate + [Lipoyl-carrier protein]-L-lysine <=> Protein N6-(lipoyl)lysine + AMP + Diphosphate (R11143, EC 6.3.1.20). Catalysed by lipoate---protein ligase: CONPUDRAFT_64138.
  1-Phosphatidyl-1D-myo-inositol 3,5-bisphosphate <=> 1-Phosphatidyl-1D-myo-inositol 3-phosphate. 1-Phosphatidyl-1D-myo-inositol 3,5-bisphosphate + H2O <=> 1-Phosphatidyl-1D-myo-inositol 3-phosphate + Orthophosphate (R12124, EC 3.1.3.-). Catalysed by phosphatidylinositol 3,5-bisphosphate 5-phosphatase: CONPUDRAFT_63271.
  Dolichol <=> Dolichyl phosphate. CTP + Dolichol <=> CDP + Dolichyl phosphate (R01018, EC 2.7.1.108). Catalysed by dolichol kinase: CONPUDRAFT_119896.
  (R)-Lipoate <=> Lipoylprotein. ATP + (R)-Lipoate + Glycine cleavage system H <=> Lipoylprotein + AMP + Diphosphate (R12433, EC 6.3.1.20). Catalysed by lipoate---protein ligase: CONPUDRAFT_64138.
  Dihydrolipoate <=> Dihydrolipoyl-AMP. ATP + Dihydrolipoate <=> Dihydrolipoyl-AMP + Diphosphate (R12434). Catalysed by lipoate---protein ligase: CONPUDRAFT_64138.
  C22972 <=> C22966 + Hexadecanoic acid. C22972 + H2O <=> C22966 + Hexadecanoic acid (R12687, EC 3.-.-.-). Catalysed by GPI inositol-deacylase: CONPUDRAFT_139690.
  C22966 <=> C22967. C22966 + H2O <=> C22967 + Unsaturated fatty acid (R13395, EC 3.1.1.-). Catalysed by post-GPI attachment to proteins factor 3: CONPUDRAFT_47788.
  Daidzin <=> Daidzein. Daidzin + H2O <=> Daidzein + beta-D-Glucose (R13051, EC 3.2.1.21). Catalysed by beta-glucosidase: CONPUDRAFT_102381, CONPUDRAFT_112748, CONPUDRAFT_118836, CONPUDRAFT_135086, CONPUDRAFT_138296, CONPUDRAFT_50078, CONPUDRAFT_89700.

Other genes on the map
  CONPUDRAFT_86382: ubiquinol-cytochrome c reductase iron-sulfur subunit [K00411; EC 7.1.1.8]
  CONPUDRAFT_127096: hypothetical protein [K00413]
  CONPUDRAFT_129807: LuxS MPP-like metallohydrolase [K00415]
  CONPUDRAFT_85567: Non-heme 11 kDa protein of cytochrome bc1 complex [K00416]
  CONPUDRAFT_83121: hypothetical protein [K00418]
  CONPUDRAFT_123590: ubiquinol-cytochrome C reductase UQCRX QCR9-like protein [K00419]
  CONPUDRAFT_137562: delta 9-fatty acid desaturase protein [K00507; EC 1.14.19.1]
  CONPUDRAFT_140075: delta 9-fatty acid desaturase protein [K00507; EC 1.14.19.1]
  CONPUDRAFT_46103: delta 9-fatty acid desaturase protein [K00507; EC 1.14.19.1]
  CONPUDRAFT_62974: delta 9-fatty acid desaturase protein [K00507; EC 1.14.19.1]
  CONPUDRAFT_140292: calcium ATPase transmembrane domain M-containing protein [K01535; EC 7.1.2.1]
  CONPUDRAFT_152419: plasma-membrane proton-e [K01535; EC 7.1.2.1]
  CONPUDRAFT_169798: calcium ATPase transmembrane domain M-containing protein [K01535; EC 7.1.2.1]
  CONPUDRAFT_83720: plasma membrane H+-transporting ATPase [K01535; EC 7.1.2.1]
  CONPUDRAFT_169566: hypothetical protein [K02127]
  CONPUDRAFT_83440: ATP synthase F1 alpha subunit [K02132]
  CONPUDRAFT_79639: ATP synthase F1 beta subunit [K02133; EC 7.1.2.2]
  CONPUDRAFT_101631: epsilon subunit of F1F0-ATP synthase N-terminal domain-containing protein [K02134]
  CONPUDRAFT_116808: hypothetical protein [K02135]
  CONPUDRAFT_58702: ATP synthase F1 gamma [K02136]
  CONPUDRAFT_153350: ATP synthase d subunit [K02138]
  CONPUDRAFT_80146: hypothetical protein [K02139]
  CONPUDRAFT_80289: hypothetical protein [K02140]
  CONPUDRAFT_158003: hypothetical protein [K02141]
  CONPUDRAFT_96915: hypothetical protein [K02142]
  CONPUDRAFT_135126: ATPase V1 complex subunit H [K02144]
  CONPUDRAFT_48765: V-type ATPase [K02145; EC 7.1.2.2]
  CONPUDRAFT_123776: ATPase V0 complex subunit D [K02146]
  CONPUDRAFT_82082: V-type ATPase [K02147]
  CONPUDRAFT_95070: ATPase V1 complex subunit C [K02148]
  CONPUDRAFT_97752: vacuolar ATP synthase subunit D [K02149]
  CONPUDRAFT_147070: ATPase V1 A1 complex subunit E [K02150]
  CONPUDRAFT_119929: hypothetical protein [K02153]
  CONPUDRAFT_98646: ATPase V0 A0 complex 116-kDa subunit [K02154]
  CONPUDRAFT_124614: vacuolar ATP synthase 16 kDa proteolipid subunit [K02155]
  CONPUDRAFT_153503: V-type ATPase [K02155]
  CONPUDRAFT_135812: hypothetical protein [K02258]
  CONPUDRAFT_98683: COX17-domain-containing protein [K02260]
  CONPUDRAFT_48105: cytochrome c oxidase subunit IV [K02263]
  CONPUDRAFT_162852: COX5A-domain-containing protein [K02264]
  CONPUDRAFT_100428: COX5B-domain-containing protein [K02265]
  CONPUDRAFT_148862: mitochondrial cytochrome c oxidase subunit VIa [K02266]
  CONPUDRAFT_80598: cytochrome c oxidase subunit VIb [K02267]
  CONPUDRAFT_156075: cytochrome-c oxidase subunit VIIa [K02269]
  CONPUDRAFT_82826: glucosamine-6-phosphate isomerase [K02564; EC 3.5.99.6]
  CONPUDRAFT_45049: hypothetical protein [K03372; EC 2.3.1.-]
  CONPUDRAFT_81348: hypothetical protein [K03661]
  CONPUDRAFT_139887: NADH dehydrogenase [K03885; EC 1.6.5.9]
  CONPUDRAFT_79636: nucleotide-binding domain-containing protein [K03885; EC 1.6.5.9]
  CONPUDRAFT_83035: FAD/NAD(P)-binding domain-containing protein [K03885; EC 1.6.5.9]
  CONPUDRAFT_56642: hypothetical protein [K03937]
  CONPUDRAFT_128055: hypothetical protein [K03938]
  CONPUDRAFT_148791: ubiquinone oxidoreductase 20 kd subunit [K03939]
  CONPUDRAFT_169428: NADH dehydrogenase, alpha subcomplex, subunit 2 [K03946]
  CONPUDRAFT_103670: hypothetical protein [K03948]
  CONPUDRAFT_141124: NADH2 dehydrogenase [K03949]
  CONPUDRAFT_84590: hypothetical protein [K03950]
  CONPUDRAFT_139630: NADH dehydrogenase, alpha subcomplex, subunit 8 [K03952]
  CONPUDRAFT_103992: NAD(P)-binding protein [K03953]
  CONPUDRAFT_78924: acyl carrier protein [K03955]
  CONPUDRAFT_121866: hypothetical protein [K03959]
  CONPUDRAFT_122469: hypothetical protein [K03963]
  CONPUDRAFT_50068: hypothetical protein [K03964]
  CONPUDRAFT_130956: hypothetical protein [K03965]
  CONPUDRAFT_48410: Gaa1-like GPI transamidase component [K05289]
  CONPUDRAFT_108689: hypothetical protein [K05290]
  CONPUDRAFT_167417: hypothetical protein [K05291]
  CONPUDRAFT_167386: Gpi16 subunit GPI transamidase component [K05292]
  CONPUDRAFT_136088: PIG-U-domain-containing protein [K05293]
  CONPUDRAFT_120249: cytochrome-c from the OXPHOS pathway [K08738]
  CONPUDRAFT_56006: oleoyl phosphatidylcholine desaturase [K10256; EC 1.14.19.6, 1.14.19.22]
  CONPUDRAFT_81807: hypothetical protein [K11353]
  CONPUDRAFT_128655: bifunctional 6-phosphofructo-2-kinase fructose-2,6-bisphosphate 2-phosphatase [K19029; EC 2.7.1.105, 3.1.3.46]
  CONPUDRAFT_167370: bifunctional 6-phosphofructo-2-kinase fructose-2,6-bisphosphate 2-phosphatase [K19030; EC 2.7.1.105, 3.1.3.46]
  CONPUDRAFT_66580: glycosyltransferase family 20 protein [K22337]
  CONPUDRAFT_142374: MBOAT-domain-containing protein [K25162]

The pathway described above: Metabolic pathways - Coniophora puteana
KEGG pathway cput01100

Modules complete in this genome
  Valine/isoleucine biosynthesis, pyruvate => valine / 2-oxobutanoate => isoleucine (M00019)
  Shikimate pathway, phosphoenolpyruvate + erythrose-4P => chorismate (M00022)
  Tryptophan biosynthesis, chorismate => tryptophan (M00023)
  Tyrosine biosynthesis, chorismate => HPP => tyrosine (M00025)
  GABA (gamma-Aminobutyrate) shunt (M00027)
  C10-C20 isoprenoid biosynthesis, non-plant eukaryotes (M00367)
  Lysine biosynthesis, AAA pathway, 2-oxoglutarate => 2-aminoadipate => lysine (M00030)
  Methionine degradation (M00035)
  Adenine ribonucleotide biosynthesis, IMP => ADP,ATP (M00049)
  De novo pyrimidine biosynthesis, glutamine (+ PRPP) => UMP (M00051)
  Pyrimidine ribonucleotide biosynthesis, UMP => UDP/UTP,CDP/CTP (M00052)
  Polyamine biosynthesis, arginine => ornithine => putrescine (M00134)
  Deoxyribonucleotide biosynthesis, ADP/GDP/CDP/UDP => dATP/dGTP/dCTP/dUTP (M00053)
  beta-Oxidation, acyl-CoA synthesis (M00086)
  C1-unit interconversion, eukaryotes (M00141)
  Cysteine biosynthesis, homocysteine + serine => cysteine (M00338)
  NADH dehydrogenase (ubiquinone) Fe-S protein/flavoprotein complex, mitochondria (M00143)
  Citrate cycle, first carbon oxidation, oxaloacetate => 2-oxoglutarate (M00010)
  Glyoxylate cycle (M00012)
  Glycolysis, core module involving three-carbon compounds (M00002)
  Gluconeogenesis, oxaloacetate => fructose-6P (M00003)
  Pentose phosphate pathway (Pentose phosphate cycle) (M00004)
  PRPP biosynthesis, ribose-5P => PRPP (M00005)
  Lysine biosynthesis, 2-oxoglutarate => 2-oxoadipate (M00433)
  Pentose phosphate pathway, oxidative phase, glucose-6P => ribulose-5P (M00006)
  Glycolysis (Embden-Meyerhof pathway), glucose => pyruvate (M00001)
  Pentose phosphate pathway, non-oxidative phase, fructose-6P => ribose-5P (M00007)
  Ergocalciferol biosynthesis, FPP => ergosterol/ergocalciferol (M00102)
  Proline biosynthesis, glutamate => proline (M00015)
  Coenzyme A biosynthesis, pantothenate => CoA (M00120)
  Biotin biosynthesis, pimeloyl-ACP/CoA => biotin (M00123)
  Acylglycerol degradation (M00098)
  Sphingosine biosynthesis (M00099)
  Sphingosine degradation (M00100)
  Assimilatory sulfate reduction, sulfate => H2S (M00176)
  UDP-Glc biosynthesis, Glc => UDP-Glc (M00549)
  Glycine cleavage system (M00621)
  UDP-Gal biosynthesis, Gal => UDP-Gal (M00554)
  N-glycosylation by oligosaccharyltransferase (M00072)
  N-glycan precursor trimming (M00073)
  Isoleucine biosynthesis, threonine => 2-oxobutanoate => isoleucine (M00570)
  Leucine biosynthesis, 2-oxoisovalerate => 2-oxoisocaproate (M00432)
  Fatty acid biosynthesis, elongation (M00083)
  Phosphatidylcholine (PC) biosynthesis, PE => PC (M00091)
  Phosphatidylethanolamine (PE) biosynthesis, PA => PS => PE (M00093)
  Ceramide biosynthesis (M00094)
  Heme biosynthesis, animals and fungi, glycine => heme (M00868)
  Arginine biosynthesis, ornithine => arginine (M00844)
  Glycogen degradation, glycogen => glucose-6P (M00855)
  Glycogen biosynthesis, glucose-1P => glycogen/starch (M00854)
  Lipoic acid biosynthesis, eukaryotes, octanoyl-ACP => dihydrolipoyl-H (M00882)
  UDP-GlcNAc biosynthesis, eukaryotes, Fru-6P => UDP-GlcNAc (M00892)
  Proline degradation, proline => glutamate (M00970)
  Proline metabolism (M00972)
  GDP-L-Fuc biosynthesis, GDP-Man => GDP-L-Fuc (M01016)
  Ergothioneine biosynthesis, fungi, histidine => ergothioneine (M01061)
  GDP-Man biosynthesis, Man => GDP-Man (M01015)
  GDP-Man biosynthesis, Fru-6P => GDP-Man (M01000)

Related pathways
  Glycolysis / Gluconeogenesis; Citrate cycle (TCA cycle); Pentose phosphate pathway; Pentose and glucuronate interconversions; Fructose and mannose metabolism; Galactose metabolism; Ascorbate and aldarate metabolism; Fatty acid biosynthesis; Fatty acid elongation; Fatty acid degradation; Steroid biosynthesis; Ubiquinone and other terpenoid-quinone biosynthesis; Oxidative phosphorylation; Arginine biosynthesis; Purine metabolism; Pyrimidine metabolism; Alanine, aspartate and glutamate metabolism; Glycine, serine and threonine metabolism; Monobactam biosynthesis; Cysteine and methionine metabolism; Valine, leucine and isoleucine degradation; Valine, leucine and isoleucine biosynthesis; Lysine biosynthesis; Lysine degradation; Arginine and proline metabolism; Carbapenem biosynthesis; Histidine metabolism; Tyrosine metabolism; Phenylalanine metabolism; Tryptophan metabolism; Phenylalanine, tyrosine and tryptophan biosynthesis; beta-Alanine metabolism; Taurine and hypotaurine metabolism; Phosphonate and phosphinate metabolism; Selenocompound metabolism; Cyanoamino acid metabolism; D-Amino acid metabolism; Glutathione metabolism; Starch and sucrose metabolism; N-Glycan biosynthesis; Other glycan degradation; Various types of N-glycan biosynthesis; Other types of O-glycan biosynthesis; Mannose type O-glycan biosynthesis; Amino sugar and nucleotide sugar metabolism; Glycosaminoglycan degradation; Glycerolipid metabolism; Inositol phosphate metabolism; Glycosylphosphatidylinositol (GPI)-anchor biosynthesis; Glycerophospholipid metabolism; Ether lipid metabolism; Arachidonic acid metabolism; alpha-Linolenic acid metabolism; Sphingolipid metabolism; Glycosphingolipid biosynthesis - globo and isoglobo series; Glycosphingolipid biosynthesis - ganglio series; Pyruvate metabolism; Glyoxylate and dicarboxylate metabolism; Propanoate metabolism; Butanoate metabolism; C5-Branched dibasic acid metabolism; One carbon pool by folate; Methane metabolism; Thiamine metabolism; Riboflavin metabolism; Vitamin B6 metabolism; Nicotinate and nicotinamide metabolism; Pantothenate and CoA biosynthesis; Biotin metabolism; Lipoic acid metabolism; Folate biosynthesis; Atrazine degradation; Porphyrin metabolism; Terpenoid backbone biosynthesis; Sesquiterpenoid and triterpenoid biosynthesis; Nitrogen metabolism; Sulfur metabolism; Biosynthesis of various plant secondary metabolites; Biosynthesis of unsaturated fatty acids
